Nucleotide metabolism - Francisella sp. LA112445
KEGG pathway frl01232
Organism: Francisella sp. LA112445 (Prokaryotes > Bacteria > other Gammaproteobacteria > Francisella)
Genes are placed on KEGG's reference pathway by orthology. The organism may not use every step.
Class: Pathway map

[Deoxyribonucleotide biosynthesis, ADP/GDP/CDP/UDP => dATP/dGTP/dCTP/dUTP (module M00053, complete in this genome)]
(1) ADP => dADP. dADP + Thioredoxin disulfide + H2O <=> Thioredoxin + ADP (R02017, EC 1.17.4.1). Catalysed by ribonucleoside-diphosphate reductase alpha chain: FIP56_05060; ribonucleoside-diphosphate reductase beta chain: FIP56_05050.
(2) dADP <=> dATP. ATP + dADP <=> ADP + dATP (R01137, EC 2.7.4.6). Catalysed by nucleoside-diphosphate kinase: FIP56_01405.
(3) New starting compound: GDP => dGDP. dGDP + Thioredoxin disulfide + H2O <=> GDP + Thioredoxin (R02019, EC 1.17.4.1). Catalysed by ribonucleoside-diphosphate reductase alpha chain: FIP56_05060; ribonucleoside-diphosphate reductase beta chain: FIP56_05050.
(4) dGDP <=> dGTP. ATP + dGDP <=> ADP + dGTP (R01857, EC 2.7.4.6). Catalysed by nucleoside-diphosphate kinase: FIP56_01405.
(5) New starting compound: CDP => dCDP. dCDP + Thioredoxin disulfide + H2O <=> Thioredoxin + CDP (R02024, EC 1.17.4.1). Catalysed by ribonucleoside-diphosphate reductase alpha chain: FIP56_05060; ribonucleoside-diphosphate reductase beta chain: FIP56_05050.
(6) dCDP <=> dCTP. ATP + dCDP <=> ADP + dCTP (R02326, EC 2.7.4.6). Catalysed by nucleoside-diphosphate kinase: FIP56_01405.
(7) New starting compound: UDP <=> dUDP. dUDP + Thioredoxin disulfide + H2O <=> Thioredoxin + UDP (R02018, EC 1.17.4.1). Catalysed by ribonucleoside-diphosphate reductase alpha chain: FIP56_05060; ribonucleoside-diphosphate reductase beta chain: FIP56_05050.
(8) dUDP <=> dUTP. ATP + dUDP <=> ADP + dUTP (R02331, EC 2.7.4.6). Catalysed by nucleoside-diphosphate kinase: FIP56_01405.

[Pyrimidine deoxyribonucleotide biosynthesis, UDP => dTTP (module M00938, complete in this genome)]
(1) UDP <=> dUDP. Reaction R02018 (FIP56_05060, FIP56_05050), as in step 7 of module M00053.
(2) dUDP <=> dUTP. Reaction R02331 (FIP56_01405), as in step 8 of module M00053.
(3) dUTP => dUMP. dUTP + H2O <=> dUMP + Diphosphate (R02100, EC 3.6.1.23). Catalysed by dUTP diphosphatase: FIP56_01165.
(4) dUMP => dTMP. dUMP + 5,10-Methylenetetrahydrofolate <=> Dihydrofolate + dTMP (R02101, EC 2.1.1.45). Catalysed by thymidylate synthase: FIP56_03920.
(5) dTMP => dTDP. ATP + dTMP <=> ADP + dTDP (R02094, EC 2.7.4.9). Catalysed by dTMP kinase: FIP56_09125.
(6) dTDP <=> dTTP. ATP + dTDP <=> ADP + dTTP (R02093, EC 2.7.4.6). Catalysed by nucleoside-diphosphate kinase: FIP56_01405.

[Guanine ribonucleotide biosynthesis, IMP => GDP,GTP (module M00050, complete in this genome)]
(1) IMP => Xanthosine 5'-phosphate. IMP + NAD+ + H2O <=> Xanthosine 5'-phosphate + NADH + H+ (R01130, EC 1.1.1.205). Catalysed by IMP dehydrogenase: guaB (FIP56_07100).
(2) Xanthosine 5'-phosphate => GMP. ATP + Xanthosine 5'-phosphate + Ammonia <=> AMP + Diphosphate + GMP (R01230, EC 6.3.5.2). Catalysed by GMP synthase (glutamine-hydrolysing): guaA (FIP56_05820). Alternatively: ATP + Xanthosine 5'-phosphate + L-Glutamine + H2O <=> AMP + Diphosphate + GMP + L-Glutamate (R01231, EC 6.3.5.2). Catalysed by GMP synthase (glutamine-hydrolysing): guaA.
(3) GMP <=> GDP. ATP + GMP <=> ADP + GDP (R00332, EC 2.7.4.8). Catalysed by guanylate kinase: FIP56_06390.
(4) GDP <=> GTP. ATP + GDP <=> ADP + GTP (R00330, EC 2.7.4.6). Catalysed by nucleoside-diphosphate kinase: FIP56_01405.

[Pyrimidine ribonucleotide biosynthesis, UMP => UDP/UTP,CDP/CTP (module M00052, complete in this genome)]
(1) UMP <=> UDP. ATP + UMP <=> ADP + UDP (R00158, EC 2.7.4.22). Catalysed by uridylate kinase: FIP56_01145.
(2) UDP <=> UTP. ATP + UDP <=> ADP + UTP (R00156, EC 2.7.4.6). Catalysed by nucleoside-diphosphate kinase: FIP56_01405.
(3) UTP => CTP. ATP + UTP + Ammonia <=> ADP + Orthophosphate + CTP (R00571, EC 6.3.4.2). Catalysed by CTP synthase: FIP56_01400. Alternatively: ATP + UTP + L-Glutamine + H2O <=> ADP + Orthophosphate + CTP + L-Glutamate (R00573, EC 6.3.4.2). Catalysed by CTP synthase: FIP56_01400.
(4) CTP <=> CDP. ATP + CDP <=> ADP + CTP (R00570, EC 2.7.4.6). Catalysed by nucleoside-diphosphate kinase: FIP56_01405.

[Adenine ribonucleotide biosynthesis, IMP => ADP,ATP (module M00049, complete in this genome)]
(1) IMP => N6-(1,2-Dicarboxyethyl)-AMP. GTP + IMP + L-Aspartate <=> GDP + Orthophosphate + N6-(1,2-Dicarboxyethyl)-AMP (R01135, EC 6.3.4.4). Catalysed by adenylosuccinate synthase: FIP56_00850.
(2) N6-(1,2-Dicarboxyethyl)-AMP => AMP. N6-(1,2-Dicarboxyethyl)-AMP <=> Fumarate + AMP (R01083, EC 4.3.2.2). Catalysed by adenylosuccinate lyase: FIP56_09640.
(3) AMP <=> ADP. ATP + AMP <=> 2 ADP (R00127, EC 2.7.4.3). Catalysed by adenylate kinase: FIP56_04880.
(4) ADP <=> ATP. ATP + NDP <=> ADP + Nucleoside triphosphate (R00331, EC 2.7.4.6). Catalysed by nucleoside-diphosphate kinase: FIP56_01405.

[Further reactions]
- Adenosine => Inosine. Adenosine + H2O <=> Inosine + Ammonia (R01560, EC 3.5.4.4). Catalysed by adenosine deaminase: FIP56_06370; purine-nucleoside/S-methyl-5'-thioadenosine phosphorylase / adenosine deaminase: pgeF (FIP56_06560).
- Inosine <=> Hypoxanthine. Inosine + Orthophosphate <=> Hypoxanthine + alpha-D-Ribose 1-phosphate (R01863, EC 2.4.2.1). Catalysed by purine-nucleoside phosphorylase: deoD (FIP56_05850); purine-nucleoside/S-methyl-5'-thioadenosine phosphorylase / adenosine deaminase: pgeF.
- Guanosine <=> Guanine. Guanosine + Orthophosphate <=> Guanine + alpha-D-Ribose 1-phosphate (R02147, EC 2.4.2.1). Catalysed by purine-nucleoside phosphorylase: deoD; purine-nucleoside/S-methyl-5'-thioadenosine phosphorylase / adenosine deaminase: pgeF.
- Adenine <=> AMP. AMP + Diphosphate <=> Adenine + 5-Phospho-alpha-D-ribose 1-diphosphate (R00190, EC 2.4.2.7). Catalysed by adenine phosphoribosyltransferase: FIP56_09305.
- Adenine => Hypoxanthine. Adenine + H2O <=> Hypoxanthine + Ammonia (R01244, EC 3.5.4.2). Catalysed by adenine deaminase: FIP56_07290.
- Hypoxanthine => IMP. IMP + Diphosphate <=> Hypoxanthine + 5-Phospho-alpha-D-ribose 1-diphosphate (R01132, EC 2.4.2.8). Catalysed by hypoxanthine phosphoribosyltransferase: hpt (FIP56_00855).
- dGTP => Deoxyguanosine. dGTP + H2O <=> Deoxyguanosine + Triphosphate (R01856, EC 3.1.5.1). Catalysed by dGTPase: dgt (FIP56_07305).
- Deoxyguanosine <=> Guanine. Deoxyguanosine + Orthophosphate <=> Guanine + 2-Deoxy-D-ribose 1-phosphate (R01969, EC 2.4.2.1). Catalysed by purine-nucleoside phosphorylase: deoD.
- Guanine => GMP. GMP + Diphosphate <=> Guanine + 5-Phospho-alpha-D-ribose 1-diphosphate (R01229, EC 2.4.2.8). Catalysed by hypoxanthine phosphoribosyltransferase: hpt.
- dGMP <=> dGDP. ATP + dGMP <=> ADP + dGDP (R02090, EC 2.7.4.8). Catalysed by guanylate kinase: FIP56_06390.
- Uracil => UMP. UMP + Diphosphate <=> Uracil + 5-Phospho-alpha-D-ribose 1-diphosphate (R00966, EC 2.4.2.9). Catalysed by uracil phosphoribosyltransferase: FIP56_07330.
- Uridine => UMP. ATP + Uridine <=> ADP + UMP (R00964, EC 2.7.1.48). Catalysed by uridine kinase: FIP56_03495.
- Uridine => UMP. GTP + Uridine <=> GDP + UMP (R00968, EC 2.7.1.48). Catalysed by uridine kinase: FIP56_03495.
- Cytidine => CMP. ATP + Cytidine <=> ADP + CMP (R00513, EC 2.7.1.48). Catalysed by uridine kinase: FIP56_03495.
- CMP <=> CDP. ATP + CMP <=> ADP + CDP (R00512, EC 2.7.4.25). Catalysed by CMP/dCMP kinase: FIP56_06080.
- Cytidine => CMP. GTP + Cytidine <=> GDP + CMP (R00517, EC 2.7.1.48). Catalysed by uridine kinase: FIP56_03495.
- Cytidine => Uridine. Cytidine + H2O <=> Uridine + Ammonia (R01878, EC 3.5.4.5). Catalysed by cytidine deaminase: cdd (FIP56_07150).
- dUMP => dUDP. ATP + dUMP <=> ADP + dUDP (R02098, EC 2.7.4.9). Catalysed by dTMP kinase: FIP56_09125.
- Deoxyuridine => dUMP. ATP + Deoxyuridine <=> ADP + dUMP (R02099, EC 2.7.1.21). Catalysed by thymidine kinase: FIP56_04830.
- dCMP <=> dCDP. ATP + dCMP <=> ADP + dCDP (R01665, EC 2.7.4.25). Catalysed by CMP/dCMP kinase: FIP56_06080.
- Deoxycytidine => Deoxyuridine. Deoxycytidine + H2O <=> Deoxyuridine + Ammonia (R02485, EC 3.5.4.5). Catalysed by cytidine deaminase: cdd.
- dCTP => dUTP. dCTP + H2O <=> dUTP + Ammonia (R02325, EC 3.5.4.13). Catalysed by dCTP deaminase: FIP56_05515.
- Thymidine => dTMP. ATP + Thymidine <=> ADP + dTMP (R01567, EC 2.7.1.21). Catalysed by thymidine kinase: FIP56_04830.
- Adenosine <=> Adenine. Adenosine + Orthophosphate <=> Adenine + alpha-D-Ribose 1-phosphate (R01561, EC 2.4.2.1). Catalysed by purine-nucleoside phosphorylase: deoD; purine-nucleoside/S-methyl-5'-thioadenosine phosphorylase / adenosine deaminase: pgeF.
- Xanthine => Xanthosine 5'-phosphate. Xanthosine 5'-phosphate + Diphosphate <=> Xanthine + 5-Phospho-alpha-D-ribose 1-diphosphate (R02142, EC 2.4.2.8). Catalysed by hypoxanthine phosphoribosyltransferase: hpt.
- Xanthosine <=> Xanthine. Xanthosine + Orthophosphate <=> Xanthine + alpha-D-Ribose 1-phosphate (R02297, EC 2.4.2.1). Catalysed by purine-nucleoside phosphorylase: deoD.
- XTP => Xanthosine 5'-phosphate. XTP + H2O <=> Xanthosine 5'-phosphate + Diphosphate (R02720, EC 3.6.1.66). Catalysed by XTP/dITP diphosphohydrolase: rdgB (FIP56_02495).
- dIDP <=> dITP. ATP + dIDP <=> ADP + dITP (R03530, EC 2.7.4.6). Catalysed by nucleoside-diphosphate kinase: FIP56_01405.
- dITP => 2'-Deoxyinosine 5'-phosphate. dITP + H2O <=> 2'-Deoxyinosine 5'-phosphate + Diphosphate (R03531, EC 3.6.1.66). Catalysed by XTP/dITP diphosphohydrolase: rdgB.
- Deoxyinosine <=> Hypoxanthine. Deoxyinosine + Orthophosphate <=> Hypoxanthine + 2-Deoxy-D-ribose 1-phosphate (R02748, EC 2.4.2.1). Catalysed by purine-nucleoside phosphorylase: deoD.
- IDP <=> ITP. ATP + IDP <=> ADP + ITP (R00722, EC 2.7.4.6). Catalysed by nucleoside-diphosphate kinase: FIP56_01405.
- dAMP <=> dADP. ATP + dAMP <=> ADP + dADP (R01547, EC 2.7.4.3). Catalysed by adenylate kinase: FIP56_04880.
- Deoxyadenosine => Deoxyinosine. Deoxyadenosine + H2O <=> Deoxyinosine + Ammonia (R02556, EC 3.5.4.4). Catalysed by adenosine deaminase: FIP56_06370.
- Deoxyadenosine <=> Adenine. Deoxyadenosine + Orthophosphate <=> Adenine + 2-Deoxy-D-ribose 1-phosphate (R02557, EC 2.4.2.1). Catalysed by purine-nucleoside phosphorylase: deoD.

[Modules complete in this genome]
- Adenine ribonucleotide biosynthesis, IMP => ADP,ATP (M00049)
- Guanine ribonucleotide biosynthesis, IMP => GDP,GTP (M00050)
- Pyrimidine ribonucleotide biosynthesis, UMP => UDP/UTP,CDP/CTP (M00052)
- Deoxyribonucleotide biosynthesis, ADP/GDP/CDP/UDP => dATP/dGTP/dCTP/dUTP (M00053)
- Pyrimidine deoxyribonucleotide biosynthesis, UDP => dTTP (M00938)
